One subsystem of Lactobacillus delbrueckii subsp. bulgaricus ATCC 11842 = JCM 1002 (Tjmoutinho/Lactobacillus), a genome-scale metabolic model of Lactobacillus delbrueckii subsp. bulgaricus ATCC 11842 = JCM 1002: 4 reactions and 5 genes.
The model file names no subsystems; reactions are grouped by the subsystem or pathway that their identifiers have in BiGG, VMH, KEGG or MetaCyc, so a group may be only a fragment of its pathway.

- Palmitoyl-CoA + Retinol <=> CoA + Retinol palmitate in the cytosol. Palmitoyl-CoA:retinol O-acyltransferase (EC 2.3.1.76), encoded by 390333_._12_._peg_._434.
- Retinol + Acyl-CoA <=> CoA + H+ + Retinyl ester in the cytosol. Acyl-CoA:retinol O-acyltransferase (EC 2.3.1.76), encoded by 390333_._12_._peg_._434.
- NAD + Retinol <=> NADH + H+ + Retinal in the cytosol. Retinol:NAD+ oxidoreductase (EC 1.1.1.1, 1.1.1.105), encoded by 390333_._12_._peg_._1145 or 390333_._12_._peg_._2725 or 390333_._12_._peg_._2726 or 390333_._12_._peg_._2727.
- Palmitoyl-CoA + 11-cis-Retinol <=> CoA + 11-cis-Retinyl palmitate in the cytosol. Palmitoyl-CoA:retinol O-acyltransferase (EC 2.3.1.76), encoded by 390333_._12_._peg_._434.

Subsystem: Retinol metabolism